GLUTAMATE METABOLISM in an organism or community that the file does not name
Subsystem of AUG25_reduced_model_CF_ZeLa_P6_Bio17 (LewisLabUCSD/iCHO3K), a genome-scale metabolic model of an organism or community that the file does not name. It holds 9 reactions and 13 genes.

1. L-alanine transaminase, EC 2.6.1.2
   2-oxoglutarate + l-alanine ⇌ l-glutamate(1-) + pyruvate  (cytosol)
   Genes: Gpt or Gpt2

2. glutamine synthetase, EC 6.3.1.2
   atp c10h12n5o13p3 + ammonium + l-glutamate(1-) → proton + l-glutamine + phosphate + adp c10h12n5o10p2  (cytosol)
   Genes: Glul or LOC100689337

3. glutaminase, EC 1.4.1.13, 1.4.7.1, 3.5.1.2
   h2o + l-glutamine → ammonium + l-glutamate(1-)  (cytosol)
   Genes: Gls

4. glutaminase (mitochondrial), EC 1.4.1.13, 1.4.7.1, 3.5.1.2
   h2o + l-glutamine → ammonium + l-glutamate(1-)  (mitochondrion)
   Genes: Gls or Gls2

5. glutamate dehydrogenase (NAD) (mitochondrial)
   h2o + l-glutamate(1-) + nicotinamide adenine dinucleotide ⇌ ammonium + proton + 2-oxoglutarate + nicotinamide adenine dinucleotide - reduced  (mitochondrion)
   Genes: Glud1

6. glutamate dehydrogenase (NADP), mitochondrial, EC 1.4.1.13, 1.4.1.3, 1.4.1.4
   h2o + l-glutamate(1-) + nicotinamide adenine dinucleotide phosphate ⇌ ammonium + proton + 2-oxoglutarate + nicotinamide adenine dinucleotide phosphate - reduced  (mitochondrion)
   Genes: Glud1

7. glutathione oxidoreductase
   proton + nicotinamide adenine dinucleotide phosphate - reduced + oxidized glutathione → 2 reduced glutathione + nicotinamide adenine dinucleotide phosphate  (cytosol)
   Genes: Gsr

8. glutathione oxidoreductase, EC 1.8.1.7
   proton + nicotinamide adenine dinucleotide phosphate - reduced + oxidized glutathione → nicotinamide adenine dinucleotide phosphate + 2 reduced glutathione  (mitochondrion)
   Genes: Gsr

9. 4-Aminobutyraldehyde:NAD+ oxidoreductase Urea cycle and metabolism of amino groups EC:1.2.1.3
   h2o + nicotinamide adenine dinucleotide phosphate + 4-aminobutanal ⇌ 2 proton + nicotinamide adenine dinucleotide phosphate - reduced + 4-aminobutanoate  (mitochondrion)
   Genes: LOC100757658 or Aldh2 or Aldh1b1 or Aldh9a1 or Aldh7a1